Cardiolipin Biosynthesis CL(a-13:0/i-17:0/a-15:0/a-15:0)[rac] (PW469550)

Organism: Homo sapiens
Category: Metabolic

Summary:
Cardiolipin (CL) is an important component of the inner mitochondrial membrane where it constitutes about 20% of the total lipid composition. It is essential for the optimal function of numerous enzymes that are involved in mitochondrial energy metabolism (Wikipedia). Cardiolipin biosynthesis occurs mainly in the mitochondria, but there also exists an alternative synthesis route for CDP-diacylglycerol that takes place in the endoplasmic reticulum. This second route may supplement this pathway. All membrane-localized enzymes are coloured dark green in the image. First, dihydroxyacetone phosphate (or glycerone phosphate) from glycolysis is used by the cytosolic enzyme glycerol-3-phosphate dehydrogenase [NAD(+)] to synthesize sn-glycerol 3-phosphate. Second, the mitochondrial outer membrane enzyme glycerol-3-phosphate acyltransferase esterifies an acyl-group to the sn-1 position of sn-glycerol 3-phosphate to form 1-acyl-sn-glycerol 3-phosphate (lysophosphatidic acid or LPA). Third, the enzyme 1-acyl-sn-glycerol-3-phosphate acyltransferase converts LPA into phosphatidic acid (PA or 1,2-diacyl-sn-glycerol 3-phosphate) by esterifying an acyl-group to the sn-2 position of the glycerol backbone. PA is then transferred to the inner mitochondrial membrane to continue cardiolipin synthesis. Fourth, magnesium-dependent phosphatidate cytidylyltransferase catalyzes the conversion of PA into CDP-diacylglycerol. Fifth, CDP-diacylglycerol--glycerol-3-phosphate 3-phosphatidyltransferase synthesizes phosphatidylglycerophosphate (PGP). Sixth, phosphatidylglycerophosphatase and protein-tyrosine phosphatase dephosphorylates PGP to form phosphatidylglycerol (PG). Last, cardiolipin synthase catalyzes the synthesis of cardiolipin by transferring a phosphatidyl group from a second CDP-diacylglycerol to PG. It requires a divalent metal cation cofactor.

Reactions among these elements:
1. Dihydroxyacetone phosphate + NADH => Glycerol 3-phosphate + NAD; catalysed by Glycerol-3-phosphate dehydrogenase [NAD(+)], cytoplasmic (GPD1)
2. Anteisotridecanoyl-CoA + Glycerol 3-phosphate => Coenzyme A + LysoPA(a-13:0/0:0); catalysed by Glycerol-3-phosphate acyltransferase (GPAM)
3. LysoPA(a-13:0/0:0) + Isoheptadecanoyl-CoA => PA(a-13:0/i-17:0) + Coenzyme A; catalysed by 1-Acyl-sn-glycerol-3-phosphate acyltransferase epsilon (AGPAT5)
4. Cytidine triphosphate + PA(a-13:0/i-17:0) => Pyrophosphate + CDP-DG(a-13:0/i-17:0); catalysed by Phosphatidate cytidylyltransferase 2 (CDS2)
5. CDP-DG(a-13:0/i-17:0) + Glycerol 3-phosphate => PGP(a-13:0/i-17:0) + Cytidine monophosphate; catalysed by CDP-diacylglycerol--glycerol-3-phosphate 3-phosphatidyltransferase, mitochondrial (PGS1)

Proteins:
Glycerol-3-phosphate dehydrogenase [NAD(+)], cytoplasmic (GPD1, P21695); 1-Acyl-sn-glycerol-3-phosphate acyltransferase epsilon (AGPAT5, Q9NUQ2); Phosphatidate cytidylyltransferase 2 (CDS2, O95674); CDP-diacylglycerol--glycerol-3-phosphate 3-phosphatidyltransferase, mitochondrial (PGS1, Q32NB8); Phosphatidylglycerophosphatase and protein-tyrosine phosphatase 1 (PTPMT1, Q8WUK0); Cardiolipin synthase (CRLS1, Q9UJA2); Glycerol-3-phosphate acyltransferase

Genes in the diagram:
GPAM

Metabolites:
Anteisotridecanoyl-CoA; CDP-DG(a-13:0/i-17:0); CDP-DG(a-15:0/a-15:0); Coenzyme A; Cytidine monophosphate; Cytidine triphosphate; Dihydroxyacetone phosphate; Glycerol 3-phosphate; Hydrogen Ion; Isoheptadecanoyl-CoA; LysoPA(a-13:0/0:0); NAD; NADH; PA(a-13:0/i-17:0); PG(16:0/16:0); PGP(a-13:0/i-17:0); Phosphate; Pyrophosphate; Water

References:
PMID 16678169, PMID 21173190, PMID 22409430, PMID 18238778